One subsystem of 580026.0 (lanl/friendlyNets), a genome-scale metabolic model of Adlercreutzia mucosicola: 13 reactions and 5 genes.
The model file names no subsystems; reactions are grouped by the subsystem or pathway that their identifiers have in BiGG, VMH, KEGG or MetaCyc, so a group may be only a fragment of its pathway.

1. 1-Deoxy-D-xylulose-5-phosphate isomeroreductase, EC 1.1.1.267
   NADP + 2-C-methyl-D-erythritol4-phosphate ⇌ NADPH + 1-deoxy-D-xylulose5-phosphate + H+  (cytosol)
   Genes: WP_035023100.1

2. CTP: 2-C-Methyl-D-erythritol 4-phosphate cytidylyltransferase, EC 2.7.7.60
   CTP + 2-C-methyl-D-erythritol4-phosphate → PPi + 4--cytidine5-diphospho-2-C-methyl-D-erythritol  (cytosol)
   Genes: WP_028027553.1

3. ATP:4-(Cytidine 5'-diphospho)-2-C-methyl-D-erythritol 2-phosphotransferase, EC 2.7.1.148
   4--cytidine5-diphospho-2-C-methyl-D-erythritol + ATP → ADP + H+ + 2-phospho-4--cytidine5-diphospho-2-C-methyl-D-erythritol  (cytosol)
   Genes: WP_028026073.1

4. 2-Phospho-4-(cytidine 5'-diphospho)-2-C-methyl-D-erythritol CMP-lyase (cyclizing), EC 4.6.1.12
   2-phospho-4--cytidine5-diphospho-2-C-methyl-D-erythritol ⇌ 2-C-methyl-D-erythritol2-4-cyclodiphosphate + CMP  (cytosol)
   Genes: WP_028027552.1

5. (E)-4-hydroxy-3-methylbut-2-en-1-yl-diphosphate:oxidized ferredoxinoxidoreductase (hydrating), EC 1.17.7.1
   2 H+ + 2-C-methyl-D-erythritol2-4-cyclodiphosphate + 2 Reducedferredoxin → H2O + 1-Hydroxy-2-methyl-2-butenyl 4-diphosphate + 2 Oxidizedferredoxin  (cytosol)

6. 1-hydroxy-2-methyl-2-(E)-butenyl 4-diphosphate reductase (dmpp), EC 1.17.1.2
   1-Hydroxy-2-methyl-2-butenyl 4-diphosphate + NADH + H+ → DMAPP + H2O + NAD  (cytosol)
   Genes: WP_028027164.1

7. Dimethylallyl-diphosphate:isopentenyl-diphosphate, EC 2.5.1.1
   Isopentenyldiphosphate + DMAPP → Geranyldiphosphate + PPi + H+  (cytosol)

8. Geranyl-diphosphate:isopentenyl-diphosphate geranyltrans-transferase, EC 2.5.1.10
   Isopentenyldiphosphate + Geranyldiphosphate → PPi + H+ + Farnesyldiphosphate  (cytosol)

9. (2E,6E)-farnesyl-diphosphate:isopentenyl-diphosphate farnesyltranstransferase (adding 4 isopentenyl units), EC 2.5.1.30
   4 Isopentenyldiphosphate + Farnesyldiphosphate → 4 PPi + 4 H+ + all-trans-Heptaprenyl diphosphate  (cytosol)

10. isopentenyl-diphosphate:NAD(P)+ oxidoreductase, EC 1.17.1.2
   NADPH + H+ + 1-Hydroxy-2-methyl-2-butenyl 4-diphosphate → H2O + NADP + Isopentenyldiphosphate  (cytosol)
   Genes: WP_028027164.1

11. (2E,6E)-farnesyl-diphosphate:isopentenyl-diphosphate cistransferase (adding 8 isopentenyl units), EC 2.5.1.31
   7 Isopentenyldiphosphate + trans,trans,cis-Geranylgeranyl diphosphate → 7 PPi + 7 H+ + Bactoprenyl diphosphate  (cytosol)

12. S-Adenosyl-L-methionine:protein-C-terminal-S-farnesyl-L-cysteine O-methyltransferase, EC 2.1.1.100
   Protein C-terminal S-farnesyl-L-cysteine methyl ester + S-Adenosyl-homocysteine → Protein C-terminal S-farnesyl-L-cysteine + S-Adenosyl-L-methionine  (cytosol)

13. prenylcycteine methylesterase, EC 3.1.1.-
   H+ + Methanol + Protein C-terminal S-farnesyl-L-cysteine → H2O + Protein C-terminal S-farnesyl-L-cysteine methyl ester  (cytosol)

Genes: WP_035023100.1, WP_028027552.1, WP_028026073.1, WP_028027164.1, WP_028027553.1

Subsystem: Terpenoid backbone biosynthesis